# Cardiolipin Biosynthesis CL(10:0/16:1(11Z)/18:1(11Z)/28:1(11Z)) (SMP0004600, PW005398)

Organism: Saccharomyces cerevisiae
Category: Metabolite Pathway / Metabolic

## Reactions
1. Hydrogen Ion + Glycerone phosphate + NADPH => NADP + Glycerol 3-phosphate
2. (2E)-Hexadecenoyl-CoA + Glycerol 3-phosphate => Coenzyme A + 1-palmitoylglycerol 3-phosphate; enzyme: Glycerol-3-phosphate O-acyltransferase (GPT2, SCT1)
3. Palmityl-CoA + 1-palmitoylglycerol 3-phosphate => Coenzyme A + PA(10:0/16:1(11Z)); enzyme: oleoyl-CoA: lysophosphatidate acyltransferase (LOA1, ALE1, TGL4, SLC1, TGL5)
4. Transport: PA(10:0/16:1(11Z)) [Endoplasmic Reticulum] => PA(10:0/16:1(11Z)) [Mitochondrial Outer Membrane]; transporter: ERMES COMPLEX (MMM1, MDM12, MDM10, MDM34)
5. Transport: PA(10:0/16:1(11Z)) [Mitochondrial Outer Membrane] => PA(10:0/16:1(11Z)) [Inner Membrane]; transporter: Ups1/Mdm35p heterodimer (UPS1, MDM35)
6. PA(10:0/16:1(11Z)) + Cytidine triphosphate + Hydrogen Ion => Pyrophosphate + CDP-DG(10:0/16:1(11Z)); enzyme: Phosphatidate cytidylyltransferase (CDS1, TAM41); EC 2.7.7.41
7. CDP-DG(10:0/16:1(11Z)) + Glycerol 3-phosphate => Cytidine monophosphate + PGP(16:0/16:0) + Hydrogen Ion; enzyme: CDP-diacylglycerol--glycerol-3-phosphate 3-phosphatidyltransferase (PGS1); EC 2.7.8.5
8. Water + PGP(16:0/16:0) => PG(16:0/16:0) + Phosphate; enzyme: Phosphatidylglycerophosphatase GEP4, mitochondrial (GEP4); EC 3.1.3.27
9. PG(16:0/16:0) + CDP-DG(18:1(11Z)/28:1(11Z)) => Cytidine monophosphate + CL(10:0/16:1(11Z)/18:1(11Z)/28:1(11Z)) + Hydrogen Ion; enzyme: Cardiolipin synthase (CMP-forming) (CRD1); EC 2.7.8.41
10. CL(10:0/16:1(11Z)/18:1(11Z)/28:1(11Z)) => CL(10:0/16:1(11Z)/18:1(11Z)/28:1(11Z)) (the change is not specified)
11. CL(10:0/16:1(11Z)/18:1(11Z)/28:1(11Z)) => 1-MLCL(0:0/16:0/16:0/16:0); enzyme: lipase Cldp1 (CENPK1137D_3078)
12. 1-MLCL(0:0/16:0/16:0/16:0) => 2-MLCL(16:0/16:0/16:0/0:0)
13. 2-MLCL(16:0/16:0/16:0/0:0) => 2-MLCL(16:0/16:0/16:0/0:0) (the change is not specified)
14. 2-MLCL(16:0/16:0/16:0/0:0) => CL(10:0/16:1(11Z)/18:1(11Z)/28:1(11Z)); enzyme: transacylase Taz1p (CENPK1137D_1833)

## Proteins
Glycerol-3-phosphate O-acyltransferase 2 (GPT2, P36148); Glycerol-3-phosphate O-acyltransferase 1 (SCT1, P32784); acyl-CoA:lyso-phospholipid acyltransferase (ALE1, Q08548); Probable 1-acyl-sn-glycerol-3-phosphate acyltransferase (SLC1, P33333); Lipase 4 (TGL4, P36165); Lysophosphatidic acid:oleoyl-CoA acyltransferase 1 (LOA1, Q06508); Lipase 5 (TGL5, Q12043); CDP-diacylglycerol--glycerol-3-phosphate 3-phosphatidyltransferase (PGS1, P25578); Phosphatidate cytidylyltransferase, mitochondrial (TAM41, P53230); Phosphatidylglycerophosphatase GEP4, mitochondrial (GEP4, P38812); Protein UPS1, mitochondrial (UPS1, Q05776); Mitochondrial distribution and morphology protein 34 (MDM34, P53083); Phosphatidate cytidylyltransferase (CDS1, P38221); Mitochondrial distribution and morphology protein 35 (MDM35, O60200); Maintenance of mitochondrial morphology protein 1 (MMM1, P41800); Mitochondrial distribution and morphology protein 10 (MDM10, P18409); Mitochondrial distribution and morphology protein 12 (MDM12, Q92328); Cardiolipin synthase (CMP-forming) (CRD1, Q07560); lipase Cldp1 (CENPK1137D_3078, N1P9W4); transacylase Taz1p (CENPK1137D_1833, N1NWI7)

## Metabolites
(2E)-Hexadecenoyl-CoA; 1-MLCL(0:0/16:0/16:0/16:0); 1-palmitoylglycerol 3-phosphate; 2-MLCL(16:0/16:0/16:0/0:0); CDP-DG(10:0/16:1(11Z)); CDP-DG(18:1(11Z)/28:1(11Z)); CL(10:0/16:1(11Z)/18:1(11Z)/28:1(11Z)); Coenzyme A; Cytidine monophosphate; Cytidine triphosphate; Glycerol 3-phosphate; Glycerone phosphate; Hydrogen Ion; NADP; NADPH; PA(10:0/16:1(11Z)); PG(16:0/16:0); PGP(16:0/16:0); Palmityl-CoA; Phosphate; Pyrophosphate; Water

## Description
The biosynthesis of cardiolipin (CL) begins in the endoplasmic reticulum. Glycerone phosphate interacts with an NADPH resulting in the release of NADP and glycerol 3-phosphate. Glycerol 3-phosphate reacts with glycerol-3-phosphate O-acyltransferase resulting in the release of 1-acyl-sn-glycerol 3-phosphate (lysophosphatidic acid or LysoPA). The resulting compound reacts with an acyl-CoA via lysophosphatidate acyltransferase, resulting in the release of a phosphatidic acid (PA or 1,2-diacyl-sn-glycerol 3-phosphate). Phosphatidic acid is transported to the mitochondrial outer membrane. Once in, it gets transported into the mitochondrial inner membrane. The phosphatidic acid reacts with cytidine triphosphate through a phosphatidate cytidyltransferase resulting in the release of a CDP-diacylglycerol (CDP-DG). The resulting compound reacts with a glycerol 3-phosphate through a CDP-diacylglycerol-glycerol-3-phosphate 3-phosphatidyltransferase resulting in the release of cytidine monophosphate and phosphatidylglycerophosphate (PGP). PGP reacts with phosphatidylglycerophosphatase GEP4 resulting in the release of phosphatidylglycerol (PG). PG reacts with a CDP-DG through a cardiolipin synthase resulting in the release of CL and cytidine monophosphate. Cardiolipin remodelling begins with the removal of an acyl chain to form 1-monolysocardiolipin (1-MLCL) via the lipase Cld1p. This is followed by the enzyme Taz1p transferring an acyl chain from a phospholipid (e.g. phosphatidylcholine) to reform cardiolipin.

## References
PMID 8196651, PMID 7961476, PMID 15210723, PMID 7476212, PMID 8789261, PMID 9169874, PMID 11544256, PMID 8196765, PMID 24374639, PMID 7608137, PMID 1332308, PMID 8972579, PMID 8203164